One subsystem of SRR9206021.asm1 (Gibbons-Lab/2021_microbiome_course_data), a genome-scale metabolic model of an organism or community that the file does not name: 137 reactions and 91 genes.
The model file names no subsystems; reactions are grouped by the subsystem or pathway that their identifiers have in BiGG, VMH, KEGG or MetaCyc, so a group may be only a fragment of its pathway.

1. 2 Phosphoglycolate transport inout via proton symport
   2-Phosphoglycolate [extracellular space] + H+ [extracellular space] ⇌ 2-Phosphoglycolate [cytosol] + H+ [cytosol]

2. 3 methylbutanoic acid transport H symport
   3 methylbutanoic acid [cytosol] + H+ [cytosol] ⇌ 3 methylbutanoic acid [extracellular space] + H+ [extracellular space]

3. Trans-4-Hydroxy-L-proline transport (transport mechanism unknown - evidence from biolog data)
   Trans 4 Hydroxy L proline [extracellular space] ⇌ Trans 4 Hydroxy L proline [cytosol]

4. 5-Dehydro-D-gluconate transport (transport mechanism unknown - evidence from biolog data)
   5-Dehydro-D-gluconate [extracellular space] ⇌ 5-Dehydro-D-gluconate [cytosol]

5. 5 Methylthio D ribose transport inout via proton symport
   5-Methylthio-D-ribose [extracellular space] + H+ [extracellular space] → 5-Methylthio-D-ribose [cytosol] + H+ [cytosol]

6. L-alanine transport via ABC system
   L-Alanine [extracellular space] + ATP [cytosol] + H2O [cytosol] → ADP [cytosol] + L-Alanine [cytosol] + H+ [cytosol] + Phosphate [cytosol]
   Genes: k141_127_23 or k141_26_8 or k141_45_17

7. L-arabinose transport via proton symport
   L-Arabinose [extracellular space] + H+ [extracellular space] → L-Arabinose [cytosol] + H+ [cytosol]
   Genes: k141_37_133

8. L asparagine reversible transport via proton symport
   L-Asparagine [extracellular space] + H+ [extracellular space] → L-Asparagine [cytosol] + H+ [cytosol]
   Genes: k141_107_19

9. L-aspartate transport via ABC system, EC 3.6.3.21
   L-Aspartate [extracellular space] + ATP [cytosol] + H2O [cytosol] → ADP [cytosol] + L-Aspartate [cytosol] + H+ [cytosol] + Phosphate [cytosol]
   Genes: k141_127_23 or k141_26_10 or k141_45_17

10. L aspartate reversible transport via proton symport
   L-Aspartate [extracellular space] + H+ [extracellular space] → L-Aspartate [cytosol] + H+ [cytosol]
   Genes: k141_107_19

11. Biotin ABC transporter
   ATP [cytosol] + Biotin [extracellular space] + H2O [cytosol] → ADP [cytosol] + Biotin [cytosol] + H+ [cytosol] + Phosphate [cytosol]
   Genes: k141_21_8

12. Calcium efflux  via ABC system, EC 3.6.3.8
   ATP [cytosol] + Calcium [cytosol] + H2O [cytosol] → ADP [cytosol] + Calcium [extracellular space] + H+ [cytosol] + Phosphate [cytosol]
   Genes: k141_45_48

13. Cadmium transport out via ABC system, EC 3.6.3.3, 3.6.3.46
   ATP [cytosol] + Cadmium [cytosol] + H2O [cytosol] → ADP [cytosol] + Cadmium [extracellular space] + H+ [cytosol] + Phosphate [cytosol]
   Genes: k141_162_156 or k141_45_32

14. Choline transport via ABC system
   ATP [cytosol] + Choline [extracellular space] + H2O [cytosol] → ADP [cytosol] + Choline [cytosol] + H+ [cytosol] + Phosphate [cytosol]
   Genes: k141_126_9 or (k141_126_9 and k141_65_23)

15. Choline sulfate transport in via ABC system
   ATP [cytosol] + Choline sulfate [extracellular space] + H2O [cytosol] → ADP [cytosol] + Choline sulfate [cytosol] + H+ [cytosol] + Phosphate [cytosol]
   Genes: k141_126_9

16. MNXR1163
   ATP [cytosol] + Chsterol c [extracellular space] + H2O [cytosol] → ADP [cytosol] + Chsterol c [cytosol] + H+ [cytosol] + Phosphate [cytosol]
   Genes: k141_26_9

17. COAt
   CoA [extracellular space] ⇌ CoA [cytosol]

18. L-carnitine transport via ABC system
   ATP [cytosol] + L-Carnitine [extracellular space] + H2O [cytosol] → ADP [cytosol] + L-Carnitine [cytosol] + H+ [cytosol] + Phosphate [cytosol]
   Genes: k141_126_9

19. L-cysteine transport via ABC system, EC 3.6.3.21
   ATP [cytosol] + L-Cysteine [extracellular space] + H2O [cytosol] → ADP [cytosol] + L-Cysteine [cytosol] + H+ [cytosol] + Phosphate [cytosol]
   Genes: k141_127_23 or k141_45_17

20. Major Facilitator(MFS) TCDB:2.A.1.14.6
   Chloride [extracellular space] ⇌ Chloride [cytosol]
   Genes: k141_109_42

21. D-alanine transport via proton symport
   D-Alanine [extracellular space] + H+ [extracellular space] → D-Alanine [cytosol] + H+ [cytosol]
   Genes: k141_103_48

22. Dodecanoate transport via proton symport
   Dodecanoate (n-C12:0) [periplasm] + H+ [periplasm] → Dodecanoate (n-C12:0) [cytosol] + H+ [cytosol]

23. 5-Deoxy-D-ribose transport by diffusion
   5'-deoxyribose [cytosol] → 5'-deoxyribose [extracellular space]

24. D-serine transport via proton symport
   H+ [extracellular space] + D-Serine [extracellular space] → H+ [cytosol] + D-Serine [cytosol]
   Genes: k141_103_48

25. 1-deoxy-d-xyluose transport
   1-deoxy-D-xylulose [extracellular space] ⇌ 1-deoxy-D-xylulose [periplasm]

26. Iron (II) transport via ABC system
   ATP [cytosol] + Fe2+ [extracellular space] + H2O [cytosol] → ADP [cytosol] + Fe2+ [cytosol] + H+ [cytosol] + Phosphate [cytosol]
   Genes: k141_101_226 or k141_136_48 or k141_157_43 or (k141_101_108 and k141_136_48)

27. Iron (III) transport via ABC system, EC 3.6.3.30
   ATP [cytosol] + Iron (Fe3+) [extracellular space] + H2O [cytosol] → ADP [cytosol] + Iron (Fe3+) [cytosol] + H+ [cytosol] + Phosphate [cytosol]
   Genes: k141_100_25 or k141_101_107 or k141_136_47 or k141_136_48 or k141_86_11 or (k141_100_25 and k141_136_47) or (k141_101_107 and k141_136_47) or (k141_136_47 and k141_136_48)

28. Iron  III  dicitrate transport via ABC system
   ATP [cytosol] + 2 Citrate [extracellular space] + Iron (Fe3+) [extracellular space] + H2O [cytosol] → ADP [cytosol] + 2 Citrate [cytosol] + Iron (Fe3+) [cytosol] + H+ [cytosol] + Phosphate [cytosol]
   Genes: k141_86_67 or (k141_100_25 and k141_101_108) or (k141_100_25 and k141_136_47) or (k141_101_108 and k141_136_48) or (k141_136_47 and k141_136_48)

29. D-fructose transport in via proton symport (periplasm)
   D-Fructose [periplasm] + H+ [periplasm] → D-Fructose [cytosol] + H+ [cytosol]
   Genes: k141_37_133

30. D-galactonate transport via proton symport, reversible
   D-Galactonate [extracellular space] + H+ [extracellular space] → D-Galactonate [cytosol] + H+ [cytosol]
   Genes: k141_125_145

31. Galactarate transport in via proton symport
   D Galactarate [extracellular space] + H+ [extracellular space] → D Galactarate [cytosol] + H+ [cytosol]

32. Galactomannan transport via ABC system
   ATP [cytosol] + Galactomannan(n=4 repeat units mannose, alpha-1,4 man) [extracellular space] + H2O [cytosol] → ADP [cytosol] + Galactomannan(n=4 repeat units mannose, alpha-1,4 man) [cytosol] + H+ [cytosol] + Phosphate [cytosol]
   Genes: k141_26_10

33. Galactomannan transport via ABC system
   ATP [cytosol] + Galactomannan(n=6 repeat units mannose, alpha-1,4 man) [extracellular space] + H2O [cytosol] → ADP [cytosol] + Galactomannan(n=6 repeat units mannose, alpha-1,4 man) [cytosol] + H+ [cytosol] + Phosphate [cytosol]
   Genes: k141_26_10

34. Galactitol transport via PEP:Pyr PTS
   Galactitol [extracellular space] + Phosphoenolpyruvate [cytosol] → Galactitol 1-phosphate [cytosol] + Pyruvate [cytosol]
   Genes: k141_34_23

35. Lactose transport via PEP:Pyr PTS
   Lactose [extracellular space] + Phosphoenolpyruvate [cytosol] ⇌ Lactose-6-phosphate [cytosol] + Pyruvate [cytosol]

36. D-galacturonate transport via proton symport, reversible
   D-Galacturonate [extracellular space] + H+ [extracellular space] → D-Galacturonate [cytosol] + H+ [cytosol]
   Genes: k141_34_21 or k141_81_11

37. D galactose transport in via proton symport
   D-Galactose [extracellular space] + H+ [extracellular space] → D-Galactose [cytosol] + H+ [cytosol]
   Genes: k141_125_178 or k141_157_39 or k141_17_1 or k141_37_133 or k141_88_1

38. Glucomannan transport via ABC system
   ATP [cytosol] + Glucomannan (n=4 repeat units, glc beta-1,4 man) [extracellular space] + H2O [cytosol] → ADP [cytosol] + Glucomannan (n=4 repeat units, glc beta-1,4 man) [cytosol] + H+ [cytosol] + Phosphate [cytosol]
   Genes: k141_26_10

39. Glucomannan transport via ABC system
   ATP [cytosol] + Glucomannan (n=6 repeat units, glc beta-1,4 man) [extracellular space] + H2O [cytosol] → ADP [cytosol] + Glucomannan (n=6 repeat units, glc beta-1,4 man) [cytosol] + H+ [cytosol] + Phosphate [cytosol]
   Genes: k141_26_10

40. D-gluconate transport via proton symport, reversible
   D-Gluconate [extracellular space] + H+ [extracellular space] → D-Gluconate [cytosol] + H+ [cytosol]
   Genes: k141_83_50

41. D-glucuronate transport via proton symport, reversible
   D-Glucuronate [extracellular space] + H+ [extracellular space] → D-Glucuronate [cytosol] + H+ [cytosol]
   Genes: k141_34_21 or k141_81_11

42. L-glutamine transport via ABC system, EC 3.6.3.21
   ATP [cytosol] + L-Glutamine [extracellular space] + H2O [cytosol] → ADP [cytosol] + L-Glutamine [cytosol] + H+ [cytosol] + Phosphate [cytosol]
   Genes: k141_101_52 or k141_127_23 or k141_45_17 or k141_65_23

43. Glucan transport via ATP transporter
   ATP [cytosol] + Beta-1,3/1,4-glucan (Barley, n=6, Glc beta1->3,4 Glc) [extracellular space] + H2O [cytosol] → ADP [cytosol] + Beta-1,3/1,4-glucan (Barley, n=6, Glc beta1->3,4 Glc) [cytosol] + H+ [cytosol] + Phosphate [cytosol]

44. Glucan transport via ATP transporter
   ATP [cytosol] + Beta-1,3/1,4-glucan (Barley, n=4, Glc beta1->3,4 Glc) [extracellular space] + H2O [cytosol] → ADP [cytosol] + Beta-1,3/1,4-glucan (Barley, n=4, Glc beta1->3,4 Glc) [cytosol] + H+ [cytosol] + Phosphate [cytosol]

45. L-glutamate transport via ABC system, EC 3.6.3.21
   ATP [cytosol] + L-Glutamate [extracellular space] + H2O [cytosol] → ADP [cytosol] + L-Glutamate [cytosol] + H+ [cytosol] + Phosphate [cytosol]
   Genes: k141_127_23 or k141_26_10 or k141_45_17 or k141_61_12

46. Glycine betaine transport via ABC system
   ATP [cytosol] + Glycine betaine [extracellular space] + H2O [cytosol] → ADP [cytosol] + Glycine betaine [cytosol] + H+ [cytosol] + Phosphate [cytosol]
   Genes: k141_126_9 or (k141_126_8 and k141_126_9) or (k141_126_9 and k141_65_23) or (k141_126_7 and k141_126_8 and k141_126_9)

47. Glycine transport via ABC system
   ATP [cytosol] + Glycine [periplasm] + H2O [cytosol] → ADP [cytosol] + Glycine [cytosol] + H+ [cytosol] + Phosphate [cytosol]
   Genes: k141_16_12 or k141_45_17

48. Glutathione transport
   ATP [cytosol] + Reduced glutathione [extracellular space] + H2O [cytosol] → ADP [cytosol] + Reduced glutathione [cytosol] + H+ [cytosol] + Phosphate [cytosol]
   Genes: k141_127_23

49. H2s transport (diffusion)
   Hydrogen sulfide [cytosol] ⇌ Hydrogen sulfide [extracellular space]
   Genes: none (spontaneous)

50. Bicarbonate transport via ABC
   ATP [cytosol] + H2O [cytosol] + Bicarbonate [extracellular space] → ADP [cytosol] + H+ [cytosol] + Bicarbonate [cytosol] + Phosphate [cytosol]
   Genes: k141_157_43

51. Heme transport via ABC system, EC 3.6.3.41
   ATP [cytosol] + H2O [cytosol] + Protoheme [extracellular space] → ADP [cytosol] + H+ [cytosol] + Protoheme [cytosol] + Phosphate [cytosol]
   Genes: k141_101_108

52. THIA Transport
   3-[(3aS,4S,5R,7aS)-5-hydroxy-7a-methyl-1-oxo-octahydro-1H-indene-4-carboxylate [extracellular space] ⇌ 3-[(3aS,4S,5R,7aS)-5-hydroxy-7a-methyl-1-oxo-octahydro-1H-indene-4-carboxylate [cytosol]

53. L-histidine transport via ABC system, EC 3.6.3.21
   ATP [cytosol] + H2O [cytosol] + L-Histidine [extracellular space] → ADP [cytosol] + H+ [cytosol] + L-Histidine [cytosol] + Phosphate [cytosol]
   Genes: k141_127_23 or k141_26_10 or k141_45_17

54. Hydroxymethl pyrimidine phosphate ABC transport
   4-Amino-5-hydroxymethyl-2-methylpyrimidine [extracellular space] + ATP [cytosol] + H2O [cytosol] → 4-Amino-5-hydroxymethyl-2-methylpyrimidine [cytosol] + ADP [cytosol] + H+ [cytosol] + Phosphate [cytosol]
   Genes: k141_31_5

55. Na+/succinate symporter
   Sodium [extracellular space] + Succinate [extracellular space] → Sodium [cytosol] + Succinate [cytosol]
   Genes: k141_36_54

56. Ydroxyphenylacetate transport in via proton symporter
   4-Hydroxyphenylacetate [extracellular space] + H+ [extracellular space] → 4-Hydroxyphenylacetate [cytosol] + H+ [cytosol]

57. L-isoleucine transport via ABC system
   ATP [cytosol] + H2O [cytosol] + L-Isoleucine [extracellular space] → ADP [cytosol] + H+ [cytosol] + L-Isoleucine [cytosol] + Phosphate [cytosol]
   Genes: k141_127_23 or k141_26_8 or k141_45_17

58. Inositol transport in via ABC transport
   ATP [cytosol] + H2O [cytosol] + Myo-Inositol [extracellular space] → ADP [cytosol] + H+ [cytosol] + Myo-Inositol [cytosol] + Phosphate [cytosol]
   Genes: k141_162_336

59. Inositol transport in via proton symport
   H+ [extracellular space] + Myo-Inositol [extracellular space] → H+ [cytosol] + Myo-Inositol [cytosol]
   Genes: k141_17_1 or k141_37_133

60. Cysteate transport via ABC system
   L-Cysteate [extracellular space] + ATP [cytosol] + H2O [cytosol] → L-Cysteate [cytosol] + ADP [cytosol] + H+ [cytosol] + Phosphate [cytosol]
   Genes: k141_157_43

61. L-leucine transport via ABC system
   ATP [cytosol] + H2O [cytosol] + L-Leucine [extracellular space] → ADP [cytosol] + H+ [cytosol] + L-Leucine [cytosol] + Phosphate [cytosol]
   Genes: k141_127_23 or k141_26_8 or k141_45_17

62. Lipoate transport via proton symport
   H+ [extracellular space] + Lipoate [extracellular space] → H+ [cytosol] + Lipoate [cytosol]
   Genes: k141_38_117

63. Laminoribiose transport via ABC-transporter
   ATP [cytosol] + H2O [cytosol] + Laminaribiose [extracellular space] → ADP [cytosol] + H+ [cytosol] + Laminaribiose [cytosol] + Phosphate [cytosol]

64. D-Malate transport (transport mechanism unknown - evidence from biolog data)
   D-Malate [extracellular space] ⇌ D-Malate [cytosol]

65. L malate reversible transport via proton symport
   H+ [extracellular space] + L-Malate [extracellular space] → H+ [cytosol] + L-Malate [cytosol]
   Genes: k141_107_19

66. Namalate symporter
   L-Malate [extracellular space] + Sodium [extracellular space] → L-Malate [cytosol] + Sodium [cytosol]
   Genes: k141_36_54

67. Mannotetraose transport via ABC transporter
   ATP [cytosol] + H2O [cytosol] + Mannotetraose [extracellular space] → ADP [cytosol] + H+ [cytosol] + Mannotetraose [cytosol] + Phosphate [cytosol]

68. L methionine R oxide transport via ABC system
   ATP [cytosol] + H2O [cytosol] + L methionine R oxide [extracellular space] → ADP [cytosol] + H+ [cytosol] + L methionine R oxide [cytosol] + Phosphate [cytosol]
   Genes: k141_126_9

69. L methionine S oxide transport via ABC system
   ATP [cytosol] + H2O [cytosol] + L Methionine S oxide [extracellular space] → ADP [cytosol] + H+ [cytosol] + L Methionine S oxide [cytosol] + Phosphate [cytosol]
   Genes: k141_126_9

70. L-methionine transport via ABC system
   ATP [cytosol] + H2O [cytosol] + L-Methionine [extracellular space] → ADP [cytosol] + H+ [cytosol] + L-Methionine [cytosol] + Phosphate [cytosol]
   Genes: k141_101_149 or k141_126_9 or k141_127_23 or k141_45_17 or k141_65_23

71. Na+/fumarate symporter
   Fumarate [extracellular space] + Sodium [extracellular space] → Fumarate [cytosol] + Sodium [cytosol]
   Genes: k141_36_54

72. Methanesulfonate transport via ABC system
   ATP [cytosol] + H2O [cytosol] + Methanesulfonate [extracellular space] → ADP [cytosol] + H+ [cytosol] + Methanesulfonate [cytosol] + Phosphate [cytosol]
   Genes: k141_157_43

73. NADH: quinone oxidoreductas, NQR-type
   4 H+ [cytosol] + Sodium [cytosol] + NADH [cytosol] + Ubiquinone-8 [cytosol] → 3 H+ [periplasm] + Sodium [periplasm] + NAD+ [cytosol] + Ubiquinol-8 [cytosol]
   Genes: k141_162_133 and k141_162_135 and k141_162_136 and k141_162_137

74. Potassium/sodium symport system (periplasm)
   Potassium [periplasm] + Sodium [periplasm] → Potassium [cytosol] + Sodium [cytosol]
   Genes: k141_5_64

75. Potassium transport via uniport (facilitated diffusion)
   Potassium [extracellular space] ⇌ Potassium [cytosol]
   Genes: k141_103_41

76. NAKtr
   Potassium [cytosol] + Sodium [extracellular space] → Potassium [extracellular space] + Sodium [cytosol]
   Genes: k141_73_43

77. Potassium ABC transporter, EC 3.6.3.10, 3.6.3.12
   ATP [cytosol] + H2O [cytosol] + Potassium [extracellular space] → ADP [cytosol] + H+ [cytosol] + Potassium [cytosol] + Phosphate [cytosol]
   Genes: k141_10_3 or k141_10_4 or k141_38_24 or (k141_10_3 and k141_10_4 and k141_10_5)

78. Sodium proton antiporter (H:NA is 2)
   2 H+ [extracellular space] + Sodium [cytosol] → 2 H+ [cytosol] + Sodium [extracellular space]
   Genes: k141_126_25 or k141_46_57 or (k141_126_25 and k141_159_55)

79. Ammonia ireversible transport (periplasm)
   H+ [periplasm] + Ammonium [periplasm] → H+ [cytosol] + Ammonium [cytosol]
   Genes: k141_36_61

80. OXAt_1
   Oxalate [extracellular space] ⇌ Oxalate [cytosol]

81. PIMEtr
   Pimelate [extracellular space] → Pimelate [cytosol]

82. Phosphate transport via ABC system, EC 3.6.3.27
   ATP [cytosol] + H2O [cytosol] + Phosphate [extracellular space] → ADP [cytosol] + H+ [cytosol] + 2 Phosphate [cytosol]
   Genes: k141_5_128 or k141_5_129 or k141_5_130 or k141_5_131 or k141_5_35 or (k141_5_129 and k141_5_131) or (k141_5_130 and k141_5_131) or (k141_5_128 and k141_5_129 and k141_5_131) or (k141_5_128 and k141_5_130 and k141_5_131) or (k141_5_129 and k141_5_130 and k141_5_131) or (k141_5_128 and k141_5_129 and k141_5_130 and k141_5_131)

83. Phosphate transport in/out via three Na+ symporter
   3 Sodium [extracellular space] + Phosphate [extracellular space] → 3 Sodium [cytosol] + Phosphate [cytosol]
   Genes: k141_45_43

84. Inorganic diphosphatase (sodium translocation)
   H2O [cytosol] + Sodium [cytosol] + Diphosphate [cytosol] → H+ [cytosol] + Sodium [extracellular space] + 2 Phosphate [cytosol]
   Genes: k141_125_35

85. Diphosphate transport in via ABC system
   ATP [cytosol] + H2O [cytosol] + Diphosphate [extracellular space] → ADP [cytosol] + H+ [cytosol] + Phosphate [cytosol] + Diphosphate [cytosol]
   Genes: k141_5_128 and k141_5_129 and k141_5_131

86. Diphosphate transporter,
   H+ [extracellular space] + Diphosphate [extracellular space] → H+ [cytosol] + Diphosphate [cytosol]
   Genes: k141_5_35

87. L-proline transport via ABC system
   ATP [cytosol] + H2O [cytosol] + L-Proline [extracellular space] → ADP [cytosol] + H+ [cytosol] + Phosphate [cytosol] + L-Proline [cytosol]
   Genes: k141_127_23 or k141_45_17 or (k141_126_8 and k141_126_9) or (k141_126_7 and k141_126_8 and k141_126_9)

88. Putrescine transport via ABC system, EC 3.6.3.31
   ATP [cytosol] + H2O [cytosol] + Putrescine [extracellular space] → ADP [cytosol] + H+ [cytosol] + Phosphate [cytosol] + Putrescine [cytosol]
   Genes: k141_86_11 or (k141_86_11 and k141_86_12) or (k141_86_11 and k141_86_13) or (k141_86_11 and k141_86_12 and k141_86_13) or (k141_86_11 and k141_86_13 and k141_86_14) or (k141_86_11 and k141_86_12 and k141_86_13 and k141_86_14)

89. Agmatine/putrescine antiporter (periplasm)
   Agmatine [periplasm] + Putrescine [cytosol] ⇌ Agmatine [cytosol] + Putrescine [periplasm]

90. Raffinose transport in via proton symport
   H+ [extracellular space] + Raffinose [extracellular space] → H+ [cytosol] + Raffinose [cytosol]

91. Riboflavin transport in via proton symport
   H+ [extracellular space] + Riboflavin C17H20N4O6 [extracellular space] → H+ [cytosol] + Riboflavin C17H20N4O6 [cytosol]
   Genes: k141_21_8

92. SALCt
   Salicylate [extracellular space] ⇌ Salicylate [cytosol]

93. L-serine transport via ABC system (periplasm)
   ATP [cytosol] + H2O [cytosol] + L-Serine [periplasm] → ADP [cytosol] + H+ [cytosol] + Phosphate [cytosol] + L-Serine [cytosol]
   Genes: k141_16_12

94. Siderophore Mediated Iron Acquisition: Staphyloferrin A transport via ABC
   ATP [cytosol] + H2O [cytosol] + Iron bound extracellular staphyloferrin B [extracellular space] → ADP [cytosol] + Fe2+ [cytosol] + H+ [cytosol] + Phosphate [cytosol] + Staphyloferrin B [cytosol]
   Genes: k141_136_48

95. STFRNBt
   Staphyloferrin B [cytosol] → Staphyloferrin B [extracellular space]

96. Siderophore Mediated Iron Acquisition: Staphyloferrin B transport via ABC
   ATP [cytosol] + H2O [cytosol] + Iron bound extracellular staphyloferrin A [extracellular space] → ADP [cytosol] + Fe2+ [cytosol] + H+ [cytosol] + Phosphate [cytosol] + Staphyloferrin A [cytosol]
   Genes: k141_101_108 and k141_136_48

97. Siderophore Mediated Iron Acquisition: Staphyloferrin A export
   ATP [cytosol] + H2O [cytosol] + Staphyloferrin A [cytosol] → ADP [cytosol] + H+ [cytosol] + Phosphate [cytosol] + Staphyloferrin A [extracellular space]
   Genes: k141_136_48

98. Sulfate transport in via proton symport
   H+ [extracellular space] + Sulfate [extracellular space] → H+ [cytosol] + Sulfate [cytosol]
   Genes: k141_97_12

99. Spermidine transport via ABC system, EC 3.6.3.31
   ATP [cytosol] + H2O [cytosol] + Spermidine [extracellular space] → ADP [cytosol] + H+ [cytosol] + Phosphate [cytosol] + Spermidine [cytosol]
   Genes: k141_86_11 or k141_86_13 or (k141_86_11 and k141_86_12) or (k141_86_11 and k141_86_13) or (k141_86_11 and k141_86_12 and k141_86_13) or (k141_86_11 and k141_86_13 and k141_86_14)

100. Sulfate transport via ABC system, EC 3.6.3.25
   ATP [cytosol] + H2O [cytosol] + Sulfate [extracellular space] → ADP [cytosol] + H+ [cytosol] + Phosphate [cytosol] + Sulfate [cytosol]
   Genes: k141_101_157 or k141_136_48 or k141_26_10 or k141_63_7 or k141_97_12

101. Sulfur diffusion
   Sulfur [extracellular space] ⇌ Sulfur [cytosol]
   Genes: none (spontaneous)

102. D-tartrate transport (transport mechanism unknown - evidence from biolog data)
   D-tartrate [extracellular space] ⇌ D-tartrate [cytosol]

103. Taurine transport via ABC system, EC 3.6.3.36
   ATP [cytosol] + H2O [cytosol] + Taurine [extracellular space] → ADP [cytosol] + H+ [cytosol] + Phosphate [cytosol] + Taurine [cytosol]
   Genes: k141_157_43

104. Thiamine transport via ABC system
   ATP [cytosol] + H2O [cytosol] + Thiamin [extracellular space] → ADP [cytosol] + H+ [cytosol] + Phosphate [cytosol] + Thiamin [cytosol]
   Genes: k141_31_5

105. Thiosulfate transport via ABC system, EC 3.6.3.25
   ATP [cytosol] + H2O [cytosol] + Thiosulfate [extracellular space] → ADP [cytosol] + H+ [cytosol] + Phosphate [cytosol] + Thiosulfate [cytosol]
   Genes: k141_136_48

106. Urate permease
   H+ [extracellular space] + Urate [extracellular space] → H+ [cytosol] + Urate [cytosol]
   Genes: k141_103_51 or k141_61_4

107. Uracil transport in via proton symport
   H+ [extracellular space] + Uracil [extracellular space] → H+ [cytosol] + Uracil [cytosol]
   Genes: k141_103_51 or k141_61_4

108. L-valine transport via ABC system
   ATP [cytosol] + H2O [cytosol] + L-Valine [extracellular space] → ADP [cytosol] + H+ [cytosol] + Phosphate [cytosol] + L-Valine [cytosol]
   Genes: k141_127_23 or k141_26_8 or k141_45_17

109. Xanthine transport in via proton symport
   H+ [extracellular space] + Xanthine [extracellular space] → H+ [cytosol] + Xanthine [cytosol]
   Genes: k141_103_51 or k141_61_4

110. Xylotriose ABC transport
   ATP [cytosol] + H2O [cytosol] + Xylotriose [extracellular space] → ADP [cytosol] + H+ [cytosol] + Phosphate [cytosol] + Xylotriose [cytosol]
   Genes: k141_101_66

111. Oligo-xylan ABC transport
   ATP [cytosol] + H2O [cytosol] + Xylan (4 backbone units, 1 glcur side chain) [extracellular space] → ADP [cytosol] + H+ [cytosol] + Phosphate [cytosol] + Xylan (4 backbone units, 1 glcur side chain) [cytosol]
   Genes: k141_101_66

112. Xylobiose ABC transport
   ATP [cytosol] + H2O [cytosol] + Xylobiose [extracellular space] → ADP [cytosol] + H+ [cytosol] + Phosphate [cytosol] + Xylobiose [cytosol]
   Genes: k141_101_66

113. D-xylose transport via ABC system
   ATP [cytosol] + H2O [cytosol] + D-Xylose [extracellular space] → ADP [cytosol] + H+ [cytosol] + Phosphate [cytosol] + D-Xylose [cytosol]
   Genes: k141_101_66 or k141_39_65

114. D-xylose transport in via proton symport
   H+ [extracellular space] + D-Xylose [extracellular space] → H+ [cytosol] + D-Xylose [cytosol]
   Genes: k141_37_133 or k141_38_1

115. Zinc transport via ABC system, EC 3.6.3.5
   ATP [cytosol] + H2O [cytosol] + Zinc [extracellular space] → ADP [cytosol] + H+ [cytosol] + Phosphate [cytosol] + Zinc [cytosol]
   Genes: k141_100_25 or k141_127_12 or k141_45_32 or (k141_100_25 and k141_37_154)

116. Facilitated diffusion
   Folate [extracellular space] → Folate [cytosol]
   Genes: k141_21_8

117. Acetoin transport via ABC system
   R Acetoin [extracellular space] + ATP [cytosol] + H2O [cytosol] → R Acetoin [cytosol] + ADP [cytosol] + H+ [cytosol] + Phosphate [cytosol]
   Genes: k141_101_149 or (k141_162_336 and k141_29_4 and k141_61_12)

118. Acetoin efflux  via ABC system
   R Acetoin [cytosol] + ATP [cytosol] + H2O [cytosol] → R Acetoin [extracellular space] + ADP [cytosol] + H+ [cytosol] + Phosphate [cytosol]
   Genes: k141_162_336 and k141_29_4 and k141_61_12

119. Cobalt (Co+2) transport via diffusion (extracellular to cytoplasm)
   Co2+ [cytosol] ⇌ Co2+ [extracellular space]
   Genes: k141_125_38 or k141_84_13

120. Cobalt transport via ABC system
   ATP [cytosol] + Co2+ [extracellular space] + H2O [cytosol] → ADP [cytosol] + Co2+ [cytosol] + H+ [cytosol] + Phosphate [cytosol]
   Genes: k141_127_12 or k141_138_29 or k141_162_104 or k141_21_8

121. Copper transport via ABC system, EC 3.6.3.4
   ATP [cytosol] + Copper [extracellular space] + H2O [cytosol] → ADP [cytosol] + Copper [cytosol] + H+ [cytosol] + Phosphate [cytosol]
   Genes: k141_162_156

122. Copper export via ATPase, EC 3.6.3.4
   ATP [cytosol] + Copper [cytosol] + H2O [cytosol] → ADP [cytosol] + Copper [extracellular space] + H+ [cytosol] + Phosphate [cytosol]
   Genes: k141_162_156

123. LACLt2
   L-Lactate [extracellular space] ⇌ L-Lactate [cytosol]
   Genes: k141_101_31

124. Malate HNa lactate antiporter
   2 H+ [extracellular space] + L-Lactate [cytosol] + L-Malate [extracellular space] + Sodium [cytosol] → 2 H+ [cytosol] + L-Lactate [extracellular space] + L-Malate [cytosol] + Sodium [extracellular space]
   Genes: k141_159_55

125. D-methionine transport via ABC system
   ATP [cytosol] + H2O [cytosol] + D-Methionine [extracellular space] → ADP [cytosol] + H+ [cytosol] + D-Methionine [cytosol] + Phosphate [cytosol]
   Genes: k141_101_149 or k141_126_9 or k141_65_23 or (k141_126_8 and k141_26_10)

126. Methionine antiporter
   H+ [extracellular space] + D-Methionine [cytosol] → H+ [cytosol] + D-Methionine [extracellular space]
   Genes: k141_86_33

127. Magnesium transport via ABC system, EC 3.6.3.2
   ATP [cytosol] + H2O [cytosol] + Magnesium [extracellular space] → ADP [cytosol] + H+ [cytosol] + Magnesium [cytosol] + Phosphate [cytosol]
   Genes: k141_125_38 or k141_162_282

128. Magnesium transport in/out via permease (no H+)
   Magnesium [cytosol] ⇌ Magnesium [extracellular space]
   Genes: k141_103_43 or k141_125_38 or k141_46_38 or k141_84_13

129. Manganese transport via ABC system, EC 3.6.3.35
   ATP [cytosol] + H2O [cytosol] + Manganese [extracellular space] → ADP [cytosol] + H+ [cytosol] + Manganese [cytosol] + Phosphate [cytosol]
   Genes: k141_100_25 or k141_31_5 or (k141_100_25 and k141_37_154)

130. Mn2t
   2 H+ [extracellular space] + Manganese [cytosol] → 2 H+ [cytosol] + Manganese [extracellular space]
   Genes: k141_161_7

131. Manganese transport in via proton symport
   H+ [extracellular space] + Manganese [extracellular space] → H+ [cytosol] + Manganese [cytosol]
   Genes: k141_161_7

132. Molybdate transport via ABC system, EC 3.6.3.29
   ATP [cytosol] + H2O [cytosol] + Molybdate [extracellular space] → ADP [cytosol] + H+ [cytosol] + Molybdate [cytosol] + Phosphate [cytosol]
   Genes: k141_80_70 or (k141_157_43 and k141_86_13)

133. T06232b, EC 3.6.3.29
   ATP [cytosol] + H2O [cytosol] + Molybdate [cytosol] → ADP [cytosol] + H+ [cytosol] + Molybdate [extracellular space] + Phosphate [cytosol]
   Genes: k141_157_43 and k141_86_13

134. Nickel transport via ABC system, EC 3.6.3.24
   ATP [cytosol] + H2O [cytosol] + Nickel [extracellular space] → ADP [cytosol] + H+ [cytosol] + Nickel [cytosol] + Phosphate [cytosol]
   Genes: k141_45_17

135. Nickel transport in/out via permease(noH+)
   Nickel [cytosol] ⇌ Nickel [extracellular space]
   Genes: k141_84_13

136. D-ribose transport via ABC system, EC 3.6.3.17
   ATP [cytosol] + H2O [cytosol] + D-Ribose [extracellular space] → ADP [cytosol] + H+ [cytosol] + Phosphate [cytosol] + D-Ribose [cytosol]
   Genes: k141_125_28 or k141_21_8 or k141_39_65

137. D ribose transport out via ABC system
   ATP [cytosol] + H2O [cytosol] + D-Ribose [cytosol] → ADP [cytosol] + H+ [cytosol] + Phosphate [cytosol] + D-Ribose [extracellular space]
   Genes: k141_125_28

Subsystem: Transport